One subsystem of GCF_964249565.1 (pascalaldo/bigg_models_data), a genome-scale metabolic model of an organism or community that the file does not name: 19 reactions and 26 genes.
The model file names no subsystems; reactions are grouped by the subsystem or pathway that their identifiers have in BiGG, VMH, KEGG or MetaCyc, so a group may be only a fragment of its pathway.

1. Homoserine O trans acetylase, EC 2.3.1.31
   Acetyl-CoA + L-Homoserine => O Acetyl L homoserine + Coenzyme A  (cytosol)
   Genes: CLOINNGCF_964249565_13450 or CLOINNGCF_964249565_17550

2. O acetylhomoserine  thiol  lyase, EC 2.5.1.49
   O Acetyl L homoserine + Methanethiol => Acetate + H+ + L-Methionine  (cytosol)
   Genes: CLOINNGCF_964249565_13265 and CLOINNGCF_964249565_17555

3. Metb1 (rev), EC 2.5.1.48
   O Acetyl L homoserine + L-Cysteine <=> Acetate + L-Cystathionine + H+  (cytosol)
   Genes: CLOINNGCF_964249565_22420

4. Cystathionine b-lyase, EC 4.4.1.8
   L-Cystathionine + H2O => L-Homocysteine + Ammonium + Pyruvate  (cytosol)
   Genes: CLOINNGCF_964249565_01560 or CLOINNGCF_964249565_02685 or CLOINNGCF_964249565_06435 or CLOINNGCF_964249565_19045 or CLOINNGCF_964249565_20480

5. Adenosylhomocysteinase, EC 3.3.1.1
   S-Adenosyl-L-homocysteine + H2O <=> Adenosine + L-Homocysteine  (cytosol)

6. Homocysteine S-methyltransferase, EC 2.1.1.10
   S-Adenosyl-L-methionine + L-Homocysteine => S-Adenosyl-L-homocysteine + H+ + L-Methionine  (cytosol)
   Genes: CLOINNGCF_964249565_15160 or CLOINNGCF_964249565_20535

7. S-adenosylhomocysteine nucleosidase, EC 3.2.2.9
   S-Adenosyl-L-homocysteine + H2O => Adenine + S-Ribosyl-L-homocysteine  (cytosol)
   Genes: CLOINNGCF_964249565_06915 or CLOINNGCF_964249565_11965 or CLOINNGCF_964249565_18740

8. S-ribosylhomocysteine cleavage enzyme, EC 4.4.1.21
   S-Ribosyl-L-homocysteine => 4,5-dihydroxy-2,3-pentanedione + L-Homocysteine  (cytosol)
   Genes: CLOINNGCF_964249565_03425

9. 4,5-dihydroxy-2,3-pentanedione cyclization (spontaneous)
   4,5-dihydroxy-2,3-pentanedione => (2R,4S)-2-methyl-2,4-dihydroxydihydrofuran-3-one  (cytosol)
   Genes: none (spontaneous)

10. (2R,4S)-2-methyl-2,3,3,4-tetrahydroxytetrahydrofuran synthesis (spontaneous)
   H2O + (2R,4S)-2-methyl-2,4-dihydroxydihydrofuran-3-one => (2R,4S)-2-methyl-2,3,3,4-tetrahydroxytetrahydrofuran  (cytosol)
   Genes: none (spontaneous)

11. Methionine synthase, EC 2.1.1.13
   5-Methyltetrahydrofolate + L-Homocysteine => H+ + L-Methionine + 5,6,7,8-Tetrahydrofolate  (cytosol)
   Genes: CLOINNGCF_964249565_11735 or CLOINNGCF_964249565_15155 or CLOINNGCF_964249565_15160

12. Methionine adenosyltransferase, EC 2.5.1.6
   ATP + H2O + L-Methionine => S-Adenosyl-L-methionine + Phosphate + Diphosphate  (cytosol)
   Genes: CLOINNGCF_964249565_02640 or CLOINNGCF_964249565_22020

13. O-succinylhomoserine lyase (H2S), EC 2.5.1.-, 2.5.1.48
   Hydrogen sulfide + O-Succinyl-L-homoserine <=> H+ + L-Homocysteine + Succinate  (cytosol)
   Genes: CLOINNGCF_964249565_13450 or CLOINNGCF_964249565_22420

14. O acetylhomoserine  thiol  lyase, EC 2.5.1.49
   O Acetyl L homoserine + Hydrogen sulfide => Acetate + H+ + L-Homocysteine  (cytosol)
   Genes: CLOINNGCF_964249565_13450 or CLOINNGCF_964249565_17555

15. Homoserine O-succinyltransferase, EC 2.3.1.46
   L-Homoserine + Succinyl-CoA => Coenzyme A + O-Succinyl-L-homoserine  (cytosol)
   Genes: CLOINNGCF_964249565_17550

16. O-succinylhomoserine lyase (L-cysteine), EC 2.5.1.48
   L-Cysteine + O-Succinyl-L-homoserine => L-Cystathionine + H+ + Succinate  (cytosol)
   Genes: CLOINNGCF_964249565_13450 or CLOINNGCF_964249565_17555 or CLOINNGCF_964249565_22420

17. O succinylhomoserine lyase  elimination   reversible, EC 2.5.1.48, 4.2.99.9
   H2O + O-Succinyl-L-homoserine => 2-Oxobutanoate + H+ + Ammonium + Succinate  (cytosol)
   Genes: CLOINNGCF_964249565_22420

18. L-methionine-S-oxide reductase, EC 1.8.4.13, 1.8.4.14
   L-Methionine Sulfoxide + Reduced thioredoxin => H2O + L-Methionine + Oxidized thioredoxin  (cytosol)
   Genes: CLOINNGCF_964249565_02940 or CLOINNGCF_964249565_11485 or CLOINNGCF_964249565_18210 or CLOINNGCF_964249565_21535 or (CLOINNGCF_964249565_02940 and CLOINNGCF_964249565_11485) or (CLOINNGCF_964249565_05160 and CLOINNGCF_964249565_11485) or (CLOINNGCF_964249565_05160 and CLOINNGCF_964249565_21535) or (CLOINNGCF_964249565_09150 and CLOINNGCF_964249565_11485) or (CLOINNGCF_964249565_09150 and CLOINNGCF_964249565_21535) or (CLOINNGCF_964249565_11485 and CLOINNGCF_964249565_18210)

19. L-methionine-R-sulfoxide reductase, EC 1.8.4.14
   L-methionine-R-sulfoxide + Reduced thioredoxin => H2O + L-Methionine + Oxidized thioredoxin  (cytosol)
   Genes: CLOINNGCF_964249565_02940 or CLOINNGCF_964249565_09150 or CLOINNGCF_964249565_11485 or CLOINNGCF_964249565_18210 or CLOINNGCF_964249565_21535 or (CLOINNGCF_964249565_02940 and CLOINNGCF_964249565_21535) or (CLOINNGCF_964249565_05160 and CLOINNGCF_964249565_11485) or (CLOINNGCF_964249565_05160 and CLOINNGCF_964249565_21535) or (CLOINNGCF_964249565_09150 and CLOINNGCF_964249565_11485) or (CLOINNGCF_964249565_09150 and CLOINNGCF_964249565_21535) or (CLOINNGCF_964249565_18210 and CLOINNGCF_964249565_21535)

Subsystem: Methionine Metabolism